Purine and Pyrimidine Biosynthesis in an organism or community that the file does not name
Subsystem of Skeletal Muscle ['T1(81446)'] (ACabbia/tissueModels-distance), a genome-scale metabolic model of an organism or community that the file does not name. It holds 10 reactions and 12 genes.
The model file names no subsystems; reactions are grouped by the subsystem or pathway that their identifiers have in BiGG, VMH, KEGG or MetaCyc, so a group may be only a fragment of its pathway.

- 10-formyltetrahydrofolate(2-) + 5-amino-1-(5-phospho-D-ribosyl)imidazole-4-carboxamide(2-) <=> 5-formamido-1-(5-phospho-D-ribosyl)imidazole-4-carboxamide(2-) + (6S)-5,6,7,8-tetrahydrofolate(2-) in the cytoplasm. phosphoribosylaminoimidazolecarboxamide formyltransferase (EC 2.1.2.3), encoded by HGNC:794.
- H2O + IMP(2-) <=> 5-formamido-1-(5-phospho-D-ribosyl)imidazole-4-carboxamide(2-) in the cytoplasm. IMP cyclohydrolase (EC 2.1.2.3, 3.5.4.10), encoded by HGNC:794.
- 10-formyltetrahydrofolate(2-) + N(1)-(5-phospho-D-ribosyl)glycinamide(1-) <=> N(2)-formyl-N(1)-(5-phospho-D-ribosyl)glycinamide(2-) + H+ + (6S)-5,6,7,8-tetrahydrofolate(2-) in the cytoplasm. phosphoribosylglycinamide formyltransferase (EC 2.1.2.2), encoded by HGNC:4163.
- ATP(4-) + N(2)-formyl-N(1)-(5-phospho-D-ribosyl)glycinamide(2-) + L-glutamine + H2O => ADP(3-) + 2-formamido-N(1)-(5-O-phosphonato-D-ribosyl)acetamidine + L-glutamate(1-) + H+ + phosphate in the cytoplasm. phosphoribosylformylglycinamidine synthase (EC 6.3.5.3), encoded by HGNC:8863.
- ATP(4-) + glycine + 5-phospho-beta-D-ribosylaminium(1-) <=> ADP(3-) + N(1)-(5-phospho-D-ribosyl)glycinamide(1-) + H+ + phosphate in the cytoplasm. phosphoribosylglycinamide synthase (EC 6.3.4.13), encoded by HGNC:4163.
- ATP(4-) + L-glutamine + H2O + UTP(4-) => ADP(3-) + CTP(4-) + L-glutamate(1-) + 2 H+ + phosphate in the cytoplasm. CTP synthase (glutamine) (EC 6.3.4.2), encoded by HGNC:2519 or HGNC:2520.
- L-glutamine + H2O + 5-O-phosphonato-alpha-D-ribofuranosyl diphosphate(5-) => L-glutamate(1-) + diphosphate(3-) + 5-phospho-beta-D-ribosylaminium(1-) in the cytoplasm. glutamine phosphoribosyldiphosphate amidotransferase (EC 2.4.2.14), encoded by HGNC:9238.
- GMP(2-) + 2 H+ + NADPH(4-) => IMP(2-) + NADP(3-) + ammonium in the cytoplasm. GMP reductase (EC 1.7.1.7), encoded by HGNC:4376 or HGNC:4377 or HGNC:4377 or HGNC:4377.
- L-aspartate(1-) + GTP(4-) + IMP(2-) => N(6)-(1,2-dicarboxylatoethyl)-AMP(4-) + GDP(3-) + 2 H+ + phosphate in the cytoplasm. adenylosuccinate synthase (EC 6.3.4.4), encoded by HGNC:20093 or HGNC:292.
- H2O + IMP(2-) + NAD(1-) => H+ + NADH(2-) + 5'-xanthylate(2-) in the cytoplasm. IMP dehydrogenase (EC 1.1.1.205), encoded by HGNC:6052 or HGNC:6053.